Amino sugar and nucleotide sugar metabolism in Isoptericola variabilis 225
Subsystem of KBase model GCF_000215105.1, a genome-scale metabolic model of Isoptericola variabilis 225. It holds 12 reactions and 12 genes.
The model file names no subsystems; reactions are grouped by the subsystem or pathway that their identifiers have in BiGG, VMH, KEGG or MetaCyc, so a group may be only a fragment of its pathway.

reaction | equation | compartment | EC | gene rule | PMID
N-Acetyl-D-glucosamine-6-phosphate amidohydrolase | H2O + N-Acetyl-D-glucosamine 6-phosphate ⇌ Acetate + D-Glucosamine phosphate | cytosol | 3.5.1.25 | ISOVA_RS11550 | -
D-glucosamine-6-phosphate aminohydrolase (ketol isomerizing) | H2O + D-Glucosamine phosphate → NH3 + D-fructose-6-phosphate | cytosol | 3.5.99.6 | ISOVA_RS05130 | -
D-Glucosamine 1-phosphate 1,6-phosphomutase | D-Glucosamine1-phosphate ⇌ D-Glucosamine phosphate | cytosol | 5.4.2.10 | ISOVA_RS03480 | -
UDP-N-acetylmuramate:NADP+ oxidoreductase | NADP + UDP-MurNAc ⇌ NADPH + H+ + UDP-N-acetylglucosamine enolpyruvate | cytosol | 1.1.1.158, 1.3.1.98 | ISOVA_RS03160 | -
Phosphoenolpyruvate:UDP-N-acetyl-D-glucosamine 1-carboxyvinyl-transferase | UDP-N-acetylglucosamine + Phosphoenolpyruvate ⇌ Phosphate + UDP-N-acetylglucosamine enolpyruvate | cytosol | 2.5.1.7 | ISOVA_RS10600 | -
chitobiose N-acetylglucosaminohydrolase | H2O + Chitobiose → 2 N-Acetyl-D-glucosamine | cytosol | 3.2.1.52 | ISOVA_RS12720 and ISOVA_RS00735 | -
N-acetyl-D-glucosamine 2-epimerase | N-Acetyl-D-glucosamine ⇌ N-Acetyl-D-mannosamine | cytosol | 2.7.1.59, 5.1.3.8 | ISOVA_RS14275 | -
Acetyl-CoA:D-glucosamine-1-phosphate N-acetyltransferase | Acetyl-CoA + D-Glucosamine1-phosphate → CoA + H+ + N-Acetyl-D-glucosamine1-phosphate | cytosol | 2.3.1.157 | ISOVA_RS12605 | -
UTP:N-acetyl-alpha-D-glucosamine-1-phosphate uridylyltransferase | UTP + N-Acetyl-D-glucosamine1-phosphate ⇌ PPi + UDP-N-acetylglucosamine | cytosol | 2.7.7.23 | ISOVA_RS12605 | -
UDP-N-acetyl-D-glucosamine 2-epimerase | H2O + UDP-N-acetylglucosamine → UDP + N-Acetyl-D-mannosamine | cytosol | 3.2.1.183, 5.1.3.14 | ISOVA_RS01095 | -
UDP-N-acetyl-D-glucosamine 4-epimerase | UDP-N-acetylglucosamine ⇌ UDP-N-acetyl-D-galactosamine | cytosol | 5.1.3.2, 5.1.3.7 | ISOVA_RS07835 and ISOVA_RS14670 | -
UDP-N-acetyl-D-glucosamine 2-epimerase | UDP-N-acetylglucosamine ⇌ UDP-N-acetyl-D-mannosamine | cytosol | 5.1.3.14 | ISOVA_RS01095 | -